831.0 (lanl/friendlyNets): Carbon fixation in photosynthetic organisms
Organism: Butyrivibrio fibrisolvens
3 reactions and 5 genes.
The model file names no subsystems; reactions are grouped by the subsystem or pathway that their identifiers have in BiGG, VMH, KEGG or MetaCyc, so a group may be only a fragment of its pathway.

1. Sedoheptulose 1,7-bisphosphate D-glyceraldehyde-3-phosphate-lyase, EC 4.1.2.-, 4.1.2.13
   Sedoheptulose 1,7-bisphosphate <-> D-Erythrose4-phosphate + Glycerone-phosphate  (cytosol)
   Genes: WP_022755333.1 or WP_027218983.1

2. D-Fructose 6-phosphate:D-glyceraldehyde-3-phosphate glycolaldehyde transferase, EC 2.2.1.1
   D-fructose-6-phosphate + Glyceraldehyde3-phosphate <-> D-Xylulose5-phosphate + D-Erythrose4-phosphate  (cytosol)
   Genes: WP_110072285.1 or WP_022754140.1

3. D-fructose-6-phosphate D-erythrose-4-phosphate-lyase (adding phosphate; acetyl-phosphate-forming), EC 4.1.2.22
   Phosphate + D-fructose-6-phosphate -> H2O + Acetylphosphate + D-Erythrose4-phosphate  (cytosol)
   Genes: WP_110074027.1